Cardiolipin Biosynthesis CL(18:1(11Z)/16:1(9Z)/22:5(7Z,10Z,13Z,16Z,19Z)/18:1(11Z)) (SMP0078688, PW079704)

Organism: Bos taurus
Category: Metabolic
Propagated by homology from PW029367

Reactions:
1. NADH + Dihydroxyacetone phosphate + Hydrogen Ion => NAD + Glycerol 3-phosphate; catalyst: Glycerol-3-phosphate dehydrogenase [NAD(+)], cytoplasmic (GPD1)
2. Glycerol 3-phosphate + cis-Vaccenoyl-CoA => Coenzyme A + LPA(18:1(11Z)/0:0); catalyst: Dihydroxyacetone phosphate acyltransferase (GNPAT)
3. Palmitoleyl-CoA + LPA(18:1(11Z)/0:0) => Coenzyme A + PA(18:1(11Z)/16:1(9Z)); catalyst: 1-acyl-sn-glycerol-3-phosphate acyltransferase delta (AGPAT4)
4. Transport: PA(18:1(11Z)/16:1(9Z)) [Mitochondrial Outer Membrane] => PA(18:1(11Z)/16:1(9Z)) [Mitochondrial Inner Membrane]
5. Cytidine triphosphate + PA(18:1(11Z)/16:1(9Z)) => CDP-DG(18:1(11Z)/16:1(9Z)) + Pyrophosphate; catalyst: Phosphatidate cytidylyltransferase 2 (CDS2); EC 2.7.7.41
6. CDP-DG(18:1(11Z)/16:1(9Z)) + Glycerol 3-phosphate => Cytidine monophosphate + PGP(18:1(11Z)/16:1(9Z)); catalyst: CDP-diacylglycerol--glycerol-3-phosphate 3-phosphatidyltransferase, mitochondrial (PGS1); EC 2.7.8.5
7. Water + PGP(18:1(11Z)/16:1(9Z)) => PG(18:1(11Z)/16:1(9Z)) + Phosphate; catalyst: Protein tyrosine phosphatase, mitochondrial 1 (PTPMT1)
8. CDP-DG(22:5(7Z,10Z,13Z,16Z,19Z)/18:1(11Z)) + PG(18:1(11Z)/16:1(9Z)) => Cytidine monophosphate + CL(18:1(11Z)/16:1(9Z)/22:5(7Z,10Z,13Z,16Z,19Z)/18:1(11Z)); catalyst: CRLS1 protein (CRLS1)

Linked pathways:
Glycolysis via Dihydroxyacetone phosphate

Proteins:
Glycerol-3-phosphate dehydrogenase [NAD(+)], cytoplasmic (GPD1, Q5EA88); Phosphatidate cytidylyltransferase 2 (CDS2, A0JNC1); Dihydroxyacetone phosphate acyltransferase (GNPAT, A4IF87); CDP-diacylglycerol--glycerol-3-phosphate 3-phosphatidyltransferase, mitochondrial (PGS1, Q2KJ28); CRLS1 protein (CRLS1, A5PJS7); Protein tyrosine phosphatase, mitochondrial 1 (PTPMT1, Q2NKZ7); 1-acyl-sn-glycerol-3-phosphate acyltransferase delta (AGPAT4, Q5E9R2)

Metabolites:
CDP-DG(18:1(11Z)/16:1(9Z)); CDP-DG(22:5(7Z,10Z,13Z,16Z,19Z)/18:1(11Z)); CL(18:1(11Z)/16:1(9Z)/22:5(7Z,10Z,13Z,16Z,19Z)/18:1(11Z)); Coenzyme A; Cytidine monophosphate; Cytidine triphosphate; Dihydroxyacetone phosphate; Glycerol 3-phosphate; Hydrogen Ion; LPA(18:1(11Z)/0:0); NAD; NADH; PA(18:1(11Z)/16:1(9Z)); PG(18:1(11Z)/16:1(9Z)); PGP(18:1(11Z)/16:1(9Z)); Palmitoleyl-CoA; Phosphate; Pyrophosphate; Water; cis-Vaccenoyl-CoA

Summary:
Cardiolipin (CL) is an important component of the inner mitochondrial membrane where it constitutes about 20% of the total lipid composition. It is essential for the optimal function of numerous enzymes that are involved in mitochondrial energy metabolism. (Wikipedia) Cardiolipin biosynthesis occurs mainly in the mitochondria, but there also exists an alternative synthesis route for CDP-diacylglycerol that takes place in the endoplasmic reticulum. This second route may supplement this pathway. All membrane-localized enzymes are coloured dark green in the image. First, dihydroxyacetone phosphate (or glycerone phosphate) from glycolysis is used by the cytosolic enzyme glycerol-3-phosphate dehydrogenase [NAD(+)] to synthesize sn-glycerol 3-phosphate. Second, the mitochondrial outer membrane enzyme glycerol-3-phosphate acyltransferase esterifies an acyl-group to the sn-1 position of sn-glycerol 3-phosphate to form 1-acyl-sn-glycerol 3-phosphate (lysophosphatidic acid or LPA). Third, the enzyme 1-acyl-sn-glycerol-3-phosphate acyltransferase converts LPA into phosphatidic acid (PA or 1,2-diacyl-sn-glycerol 3-phosphate) by esterifying an acyl-group to the sn-2 position of the glycerol backbone. PA is then transferred to the inner mitochondrial membrane to continue cardiolipin synthesis. Fourth, magnesium-dependent phosphatidate cytidylyltransferase catalyzes the conversion of PA into CDP-diacylglycerol. Fifth, CDP-diacylglycerol--glycerol-3-phosphate 3-phosphatidyltransferase synthesizes phosphatidylglycerophosphate (PGP). Sixth, phosphatidylglycerophosphatase and protein-tyrosine phosphatase dephosphorylates PGP to form phosphatidylglycerol (PG). Last, cardiolipin synthase catalyzes the synthesis of cardiolipin by transferring a phosphatidyl group from a second CDP-diacylglycerol to PG. It requires a divalent metal cation cofactor.

References:
PMID 22409430